Path2Models BMID000000140463: genome-scale metabolic model of Ralstonia metallidurans (strain CH34 / ATCC 43123 / DSM 2839)
Generated automatically from KEGG and MetaCyc with the SuBliMinaL Toolbox for the Path2Models project (PMID 24180668). The file also holds 2423 placeholder transport steps without genes, one for each metabolite, which are not listed.

The model has 2472 reactions, 4783 metabolites and 2618 genes. Metabolites by compartment: intracellular 2375, extracellular 2375, biomass 33.
The model assigns no subsystems; reactions are grouped by the KEGG pathway of their KEGG reaction, so a group may be only a fragment of its pathway. Arrows are two-way because the pipeline did not curate directions.

Subsystems (reactions, genes):
- Reactions with no subsystem: 964, 1027
- Purine metabolism: 100, 138
- Pyrimidine metabolism: 66, 90
- Arginine and proline metabolism: 59, 124
- Pyruvate metabolism: 49, 109
- Fatty acid biosynthesis: 45, 43
- Benzoate degradation: 44, 128
- Glycolysis / Gluconeogenesis: 42, 104
- Glyoxylate and dicarboxylate metabolism: 40, 125
- Glycine, serine and threonine metabolism: 39, 80
- Cysteine and methionine metabolism: 38, 62
- Fatty acid degradation: 36, 95
- Carbon fixation pathways in prokaryotes: 35, 121
- Butanoate metabolism: 35, 111
- Porphyrin and chlorophyll metabolism: 35, 50
- Aminobenzoate degradation: 34, 51
- Alanine, aspartate and glutamate metabolism: 34, 69
- Amino sugar and nucleotide sugar metabolism: 33, 40
- Methane metabolism: 32, 98
- Phenylalanine, tyrosine and tryptophan biosynthesis: 32, 49
- Ubiquinone and other terpenoid-quinone biosynthesis: 31, 46
- Valine, leucine and isoleucine degradation: 29, 80
- Glycerophospholipid metabolism: 29, 52
- Propanoate metabolism: 28, 72
- Folate biosynthesis: 28, 29
- Pentose phosphate pathway: 27, 54
- Tryptophan metabolism: 27, 76
- Nitrogen metabolism: 27, 60
- Phenylalanine metabolism: 27, 83
- Citrate cycle (TCA cycle): 26, 69
- One carbon pool by folate: 26, 28
- Chlorocyclohexane and chlorobenzene degradation: 26, 31
- Aminoacyl-tRNA biosynthesis: 26, 59
- Fatty acid elongation: 25, 57
- Valine, leucine and isoleucine biosynthesis: 24, 50
- Biosynthesis of unsaturated fatty acids: 23, 38
- Pantothenate and CoA biosynthesis: 23, 49
- Nicotinate and nicotinamide metabolism: 23, 39
- Carbon fixation in photosynthetic organisms: 22, 59
- Histidine metabolism: 21, 61
- Glutathione metabolism: 19, 43
- Tyrosine metabolism: 19, 49
- Xylene degradation: 19, 27
- Terpenoid backbone biosynthesis: 18, 34
- beta-Alanine metabolism: 18, 53
- Lipopolysaccharide biosynthesis: 18, 31
- Vitamin B6 metabolism: 18, 17
- Lysine biosynthesis: 17, 39
- Toluene degradation: 17, 36
- Biotin metabolism: 17, 29
- Starch and sucrose metabolism: 16, 19
- Geraniol degradation: 15, 30
- Riboflavin metabolism: 15, 26
- Limonene and pinene degradation: 15, 21
- Fructose and mannose metabolism: 14, 29
- Peptidoglycan biosynthesis: 14, 25
- Fluorobenzoate degradation: 14, 12
- Sulfur metabolism: 13, 37
- Cyanoamino acid metabolism: 12, 14
- Glycerolipid metabolism: 12, 36
- Lysine degradation: 11, 59
- Phosphonate and phosphinate metabolism: 11, 18
- Naphthalene degradation: 11, 10
- Thiamine metabolism: 11, 12
- Inositol phosphate metabolism: 10, 11
- Ascorbate and aldarate metabolism: 10, 20
- Styrene degradation: 10, 24
- alpha-Linolenic acid metabolism: 10, 52
- Taurine and hypotaurine metabolism: 9, 34
- Caprolactam degradation: 9, 23
- Selenocompound metabolism: 9, 20
- Streptomycin biosynthesis: 8, 12
- Galactose metabolism: 7, 7
- D-Glutamine and D-glutamate metabolism: 7, 24
- C5-Branched dibasic acid metabolism: 7, 28
- Polycyclic aromatic hydrocarbon degradation: 7, 11
- Bisphenol degradation: 7, 4
- Phenylpropanoid biosynthesis: 7, 4
- Atrazine degradation: 6, 11
- Chloroalkane and chloroalkene degradation: 6, 17
- Sesquiterpenoid and triterpenoid biosynthesis: 6, 7
- Steroid degradation: 6, 3
- Dioxin degradation: 5, 23
- Lipoic acid metabolism: 5, 3
- Carotenoid biosynthesis: 5, 7
- Pentose and glucuronate interconversions: 4, 16
- Synthesis and degradation of ketone bodies: 4, 20
- Glucosinolate biosynthesis: 4, 4
- Tropane, piperidine and pyridine alkaloid biosynthesis: 4, 10
- Polyketide sugar unit biosynthesis: 4, 8
- Nitrotoluene degradation: 4, 7
- Caffeine metabolism: 4, 0
- Isoquinoline alkaloid biosynthesis: 3, 7
- D-Arginine and D-ornithine metabolism: 3, 1
- D-Alanine metabolism: 3, 7
- Butirosin and neomycin biosynthesis: 3, 8
- Ether lipid metabolism: 3, 3
- Arachidonic acid metabolism: 3, 10
- Sphingolipid metabolism: 3, 3
- Steroid biosynthesis: 3, 3
- Retinol metabolism: 3, 8
- Flavonoid biosynthesis: 3, 1
- Penicillin and cephalosporin biosynthesis: 2, 7
- Novobiocin biosynthesis: 2, 8
- Primary bile acid biosynthesis: 2, 10
- Benzoxazinoid biosynthesis: 1, 3
- Biosynthesis of vancomycin group antibiotics: 1, 2
- Tetracycline biosynthesis: 1, 4
- Aflatoxin biosynthesis: 1, 4
- Biosynthesis of type II polyketide products: 1, 2
- Zeatin biosynthesis: 1, 1
- Stilbenoid, diarylheptanoid and gingerol biosynthesis: 1, 2
- Biosynthesis of ansamycins: 1, 2
- Ethylbenzene degradation: 1, 2
- Linoleic acid metabolism: 1, 2
- Insect hormone biosynthesis: 1, 0
- Biosynthesis of siderophore group nonribosomal peptides: 1, 1
- Steroid hormone biosynthesis: 1, 2

Biomass reaction BIOMASS_REACTION: glycine + L-tyrosine zwitterion + L-aspartate(1-) + L-lysinium(1+) + L-threonine zwitterion + L-isoleucine zwitterion + L-leucine zwitterion + L-valine zwitterion + L-argininium(1+) + L-asparagine zwitterion + glutamate(1-) + L-glutamine zwitterion + L-proline + L-histidine zwitterion + L-alanine zwitterion + L-serine + L-cysteine zwitterion + L-methionine zwitterion + L-phenylalanine + L-tryptophan zwitterion + AMP + GMP(3-) + CMP + UMP(2-) + dAMP + dGMP(2-) + dCMP(2-) + dTMP + glycogen + ATP => ADP + phosphate + biomass